One subsystem of Path2Models BMID000000142141, a genome-scale metabolic model of Klebsiella pneumoniae subsp. pneumoniae 1084: 25 reactions and 31 genes.
The model assigns no subsystems; reactions are grouped by the KEGG pathway of their KEGG reaction, so a group may be only a fragment of its pathway. Arrows are two-way because the pipeline did not curate directions.

1. selenophosphate:L-seryl-tRNASec selenium transferase, EC 2.9.1.1
   H(+) + phosphate + L-selenocysteinyl-tRNA(Sec) <-> selenophosphate + L-seryl-tRNA(Sec)  (intracellular)
   Genes: A79E_0175 or A79E_4558

2. L-serine:tRNASec ligase (AMP-forming), EC 6.1.1.11
   H(+) + ATP + L-serine + tRNA(Sec) <-> diphosphate(3-) + AMP + L-seryl-tRNA(Sec)  (intracellular)
   Genes: A79E_3314

3. L-glutamate:tRNA(Glu) ligase (AMP-forming), EC 6.1.1.17, 6.1.1.24
   ATP + L-glutamate + tRNA(Glu) <-> diphosphate(3-) + AMP + L-glutamyl-tRNA(Glu)  (intracellular)
   Genes: A79E_1351

4. Glu-tRNA(Gln):L-glutamine amido-ligase(ADP-forming), EC 6.3.5.7
   H2O + ATP + L-glutamine zwitterion + L-glutamyl-tRNA(Glu) <-> 2 H(+) + ADP + L-glutamate + Gln-tRNA(Gln) + phosphate  (intracellular)
   Genes: A79E_2464

5. L-Glutamine:tRNA(Gln) ligase (AMP-forming), EC 6.1.1.18
   H(+) + diphosphate(3-) + AMP + Gln-tRNA(Gln) <-> ATP + L-glutamine zwitterion + tRNA(Gln)  (intracellular)
   Genes: A79E_3537

6. Asp-tRNA(Asn):L-glutamine amido-ligase (ADP-forming), EC 6.3.5.6
   H2O + ATP + L-glutamine zwitterion + L-aspartyl-tRNA(Asn) <-> 2 H(+) + ADP + L-glutamate + Asn-tRNA(Asn) + phosphate  (intracellular)
   Genes: A79E_2464

7. L-Asparagine:tRNA(Asn) ligase (AMP-forming), EC 6.1.1.22
   H(+) + diphosphate(3-) + AMP + Asn-tRNA(Asn) <-> L-asparagine zwitterion + ATP + tRNA(Asn)  (intracellular)
   Genes: A79E_3280

8. L-Isoleucine:tRNA(Ile) ligase (AMP-forming), EC 6.1.1.5
   H(+) + diphosphate(3-) + AMP + L-isoleucyl-tRNA(Ile) <-> L-isoleucine zwitterion + ATP + tRNA(Ile)  (intracellular)
   Genes: A79E_4270

9. L-Histidine:tRNA(His) ligase (AMP-forming), EC 6.1.1.21
   H(+) + diphosphate(3-) + AMP + L-histidyl-tRNA(His) <-> L-histidine zwitterion + ATP + tRNA(His)  (intracellular)
   Genes: A79E_1257

10. L-Phenylalanine:tRNA(Ala) ligase (AMP-forming), EC 6.1.1.20
   H(+) + diphosphate(3-) + AMP + L-phenylalanyl-tRNA(Phe) <-> ATP + tRNA(Phe) + L-phenylalanine  (intracellular)
   Genes: A79E_2063 or A79E_2064

11. L-Arginine:tRNA(Arg) ligase (AMP-forming), EC 6.1.1.19
   2 H(+) + diphosphate(3-) + AMP + Arg-tRNA(Arg) <-> ATP + L-argininium(1+) + tRNA(Arg)  (intracellular)
   Genes: A79E_1844

12. L-Cysteine:tRNA(Cys) ligase (AMP-forming), EC 6.1.1.16
   H(+) + ATP + L-cysteine zwitterion + tRNA(Cys) <-> diphosphate(3-) + AMP + L-cysteinyl-tRNA(Cys)  (intracellular)
   Genes: A79E_1720 or A79E_3780

13. glycine:tRNA(Gly) ligase (AMP-forming), EC 6.1.1.14
   H(+) + diphosphate(3-) + AMP + glycyl-tRNA(Gly) <-> glycine + ATP + tRNA(Gly)  (intracellular)
   Genes: A79E_0192 or A79E_0193

14. L-Aspartate:tRNA(Asp) ligase (AMP-forming), EC 6.1.1.12, 6.1.1.23
   ATP + L-aspartate(1-) + tRNA(Asp) <-> diphosphate(3-) + AMP + L-aspartyl-tRNA(Asn)  (intracellular)
   Genes: A79E_1852

15. L-Serine:tRNA(Ser) ligase (AMP-forming), EC 6.1.1.11
   H(+) + diphosphate(3-) + AMP + L-seryl-tRNA(Ser) <-> ATP + L-serine + tRNA(Ser)  (intracellular)
   Genes: A79E_3314

16. L-Methionine:tRNAMet ligase (AMP-forming), EC 6.1.1.10
   H(+) + diphosphate(3-) + AMP + Met-tRNA(Met) <-> ATP + L-methionine zwitterion + tRNA(Met)  (intracellular)
   Genes: A79E_1543

17. L-Valine:tRNAVal ligase (AMP-forming), EC 6.1.1.9
   H(+) + diphosphate(3-) + AMP + L-valyl-tRNA(Val) <-> L-valine zwitterion + ATP + tRNA(Val)  (intracellular)
   Genes: A79E_4534

18. L-Alanine:tRNA(Ala) ligase (AMP-forming), EC 6.1.1.7
   H(+) + diphosphate(3-) + AMP + Ala-tRNA(Ala) <-> ATP + L-alanine zwitterion + tRNA(Ala)  (intracellular)
   Genes: A79E_1068

19. L-Lysine:tRNALys ligase (AMP-forming), EC 6.1.1.6
   H(+) + ATP + L-lysinium(1+) + MNXM95609 <-> diphosphate(3-) + AMP + L-lysyl-tRNA(Lys)  (intracellular)
   Genes: A79E_0787 or A79E_3756 or A79E_4638

20. L-Leucine:tRNA(Leu) ligase (AMP-forming), EC 6.1.1.4
   H(+) + diphosphate(3-) + AMP + Leu-tRNA(Leu) <-> L-leucine zwitterion + ATP + tRNA(Leu)  (intracellular)
   Genes: A79E_3565

21. L-Threonine:tRNA(Thr) ligase (AMP-forming), EC 6.1.1.3
   H(+) + diphosphate(3-) + AMP + L-threonyl-tRNA(Thr) <-> L-threonine zwitterion + ATP + tRNA(Thr)  (intracellular)
   Genes: A79E_1731 or A79E_2059

22. L-Tryptophan -tRNA(Trp) ligase (AMP-forming), EC 6.1.1.2
   H(+) + diphosphate(3-) + AMP + L-tryptophyl-tRNA(Trp) <-> ATP + tRNA(Trp) + L-tryptophan zwitterion  (intracellular)
   Genes: A79E_0356 or A79E_4402

23. L-Tyrosine:tRNA(Tyr) ligase (AMP-forming), EC 6.1.1.1
   H(+) + diphosphate(3-) + AMP + L-tyrosyl-tRNA(Tyr) <-> ATP + L-tyrosine zwitterion + tRNA(Tyr)  (intracellular)
   Genes: A79E_2273

24. L-proline:tRNA(Pro) ligase (AMP-forming), EC 6.1.1.15
   H(+) + diphosphate(3-) + AMP + L-prolyl-tRNA(Pro) <-> L-proline + ATP + tRNA(Pro)  (intracellular)
   Genes: A79E_4082

25. 10-Formyltetrahydrofolate:L-methionyl-tRNA N-formyltransferase, EC 2.1.2.9
   (6S)-5,6,7,8-tetrahydrofolate + N-formylmethionyl-tRNA(fMet) <-> 10-formyltetrahydrofolate(2-) + Met-tRNA(Met)  (intracellular)
   Genes: A79E_0423

Subsystem: Aminoacyl-tRNA biosynthesis